One subsystem of unknown_taxon_SEED_model (freiburgermsu/CommScores), a genome-scale metabolic model of an organism or community that the file does not name: 3 reactions and 30 genes.
The model file names no subsystems; reactions are grouped by the subsystem or pathway that their identifiers have in BiGG, VMH, KEGG or MetaCyc, so a group may be only a fragment of its pathway.

1. Maleate cis-trans-isomerase, EC 5.2.1.1
   Maleate ⇌ Fumarate  (cytosol)
   Genes: PP_S15_assembly.RAST.CDS.741

2. Acetoacetate:CoA ligase (AMP-forming), EC 6.2.1.16
   ATP + CoA + Acetoacetate → PPi + AMP + H+ + Acetoacetyl-CoA  (cytosol)
   Genes: (PP_S15_assembly.RAST.CDS.1549 or PP_S15_assembly.RAST.CDS.1549_mRNA or PP_S15_assembly.RAST.CDS.170 or PP_S15_assembly.RAST.CDS.170_mRNA or PP_S15_assembly.RAST.CDS.171 or PP_S15_assembly.RAST.CDS.171_mRNA or PP_S15_assembly.RAST.CDS.2329 or PP_S15_assembly.RAST.CDS.2329_mRNA or PP_S15_assembly.RAST.CDS.2330 or PP_S15_assembly.RAST.CDS.2330_mRNA or PP_S15_assembly.RAST.CDS.276 or PP_S15_assembly.RAST.CDS.276_mRNA or PP_S15_assembly.RAST.CDS.2773 or PP_S15_assembly.RAST.CDS.2773_mRNA or PP_S15_assembly.RAST.CDS.3271 or PP_S15_assembly.RAST.CDS.3453 or PP_S15_assembly.RAST.CDS.3453_mRNA or PP_S15_assembly.RAST.CDS.383 or PP_S15_assembly.RAST.CDS.383_mRNA or PP_S15_assembly.RAST.CDS.408 or PP_S15_assembly.RAST.CDS.408_mRNA or PP_S15_assembly.RAST.CDS.464 or PP_S15_assembly.RAST.CDS.464_mRNA) or (PP_S15_assembly.RAST.CDS.860 or PP_S15_assembly.RAST.CDS.860_mRNA) or (PP_S15_assembly.RAST.CDS.3271 or PP_S15_assembly.RAST.CDS.3464 or PP_S15_assembly.RAST.CDS.3464_mRNA)

3. R Butane 2 3 diol NAD plus oxidoreductase, EC 1.1.1.4
   NAD + BDOH ⇌ NADH + H+ + (-)-acetoin  (cytosol)
   Genes: PP_S15_assembly.RAST.CDS.4979 or PP_S15_assembly.RAST.CDS.4979_mRNA

Subsystem: Butanoate metabolism